A KEGG organism pathway
Organism: Chaetura pelagica (chimney swift) (Eukaryotes > Animals > Birds > other Neoaves) (part 2 of 12)
Derived from the reference map by orthology, which does not show that the pathway is active here.

Reaction sequence 6:
(5) Glycerone phosphate <=> D-Glyceraldehyde 3-phosphate. D-Glyceraldehyde 3-phosphate <=> Glycerone phosphate (R01015, EC 5.3.1.1). Catalysed by triosephosphate isomerase (TIM): TPI1 (104389498).
(6) D-Glyceraldehyde 3-phosphate <=> 3-Phospho-D-glyceroyl phosphate. D-Glyceraldehyde 3-phosphate + Orthophosphate + NAD+ <=> 3-Phospho-D-glyceroyl phosphate + NADH + H+ (R01061, EC 1.2.1.12). Catalysed by glyceraldehyde 3-phosphate dehydrogenase (phosphorylating): GAPDH (104389602).
(7) 3-Phospho-D-glyceroyl phosphate <=> 3-Phospho-D-glycerate. ATP + 3-Phospho-D-glycerate <=> ADP + 3-Phospho-D-glyceroyl phosphate (R01512, EC 2.7.2.3). Catalysed by phosphoglycerate kinase: PGK1 (104388379).
(8) 3-Phospho-D-glycerate <=> 2-Phospho-D-glycerate. 2-Phospho-D-glycerate <=> 3-Phospho-D-glycerate (R01518, EC 5.4.2.11). Catalysed by 2,3-bisphosphoglycerate-dependent phosphoglycerate mutase: PGAM1 (104390862); bisphosphoglycerate/phosphoglycerate mutase: 104384749, BPGM (104393436).
(9) 2-Phospho-D-glycerate <=> Phosphoenolpyruvate. 2-Phospho-D-glycerate <=> Phosphoenolpyruvate + H2O (R00658, EC 4.2.1.11). Catalysed by enolase 1/2/3: ENO2 (104389482), ENO1 (104395462); enolase 4: ENO4 (104394396).
(10) Phosphoenolpyruvate <=> Pyruvate. ATP + Pyruvate <=> ADP + Phosphoenolpyruvate (R00200, EC 2.7.1.40). Catalysed by pyruvate kinase: PKM (104396107).

Reaction sequence 7:
(1) Oxaloacetate <=> Phosphoenolpyruvate. GTP + Oxaloacetate <=> GDP + Phosphoenolpyruvate + CO2 (R00431, EC 4.1.1.32). Catalysed by phosphoenolpyruvate carboxykinase (GTP): PCK1 (104389616). Alternatively: ITP + Oxaloacetate <=> IDP + Phosphoenolpyruvate + CO2 (R00726, EC 4.1.1.32). Catalysed by phosphoenolpyruvate carboxykinase (GTP): PCK1.
(2) Phosphoenolpyruvate <=> 2-Phospho-D-glycerate. Reaction R00658 (ENO2, ENO1, ENO4), as in step 9 of reaction sequence 6.
(3) 2-Phospho-D-glycerate <=> 3-Phospho-D-glycerate. Reaction R01518 (PGAM1, 104384749, BPGM), as in step 8 of reaction sequence 6.
(4) 3-Phospho-D-glycerate <=> 3-Phospho-D-glyceroyl phosphate. Reaction R01512 (PGK1), as in step 7 of reaction sequence 6.
(5) 3-Phospho-D-glyceroyl phosphate <=> D-Glyceraldehyde 3-phosphate. Reaction R01061 (GAPDH), as in step 6 of reaction sequence 6.
(6) D-Glyceraldehyde 3-phosphate <=> Glycerone phosphate. Reaction R01015 (TPI1), as in step 5 of reaction sequence 6.
(7) Glycerone phosphate + D-Glyceraldehyde 3-phosphate <=> D-Fructose 1,6-bisphosphate. Reaction R01068 (ALDOB, ALDOC), as in step 4 of reaction sequence 6.
(8) D-Fructose 1,6-bisphosphate <=> D-Fructose 6-phosphate. D-Fructose 1,6-bisphosphate + H2O <=> D-Fructose 6-phosphate + Orthophosphate (R00762, EC 3.1.3.11). Catalysed by fructose-1,6-bisphosphatase I: FBP2 (104397255), FBP1 (104397268).

Reaction sequence 8:
(1) (GlcNAc)3 (Man)5 (Asn)1 <=> (GlcNAc)3 (Man)3 (Asn)1. G00013 + 2 H2O <=> G00014 + 2 alpha-D-Mannose (R05984, EC 3.2.1.114). Catalysed by alpha-mannosidase II: MAN2A2 (104385796), MAN2A1 (104397284).
(2) (GlcNAc)3 (Man)3 (Asn)1 <=> (GlcNAc)4 (Man)3 (Asn)1. UDP-N-acetyl-D-glucosamine + G00014 <=> UDP + G00015 (R05985, EC 2.4.1.143). Catalysed by alpha-1,6-mannosyl-glycoprotein beta-1,2-N-acetylglucosaminyltransferase: MGAT2 (104394759).
(3) (GlcNAc)4 (Man)3 (Asn)1 <=> (GlcNAc)5 (Man)3 (Asn)1. UDP-N-acetyl-D-glucosamine + G00015 <=> UDP + G00019 (R05986, EC 2.4.1.144). Catalysed by beta-1,4-mannosyl-glycoprotein beta-1,4-N-acetylglucosaminyltransferase: MGAT3 (104395023).
(4) From the product of step 2: (GlcNAc)4 (Man)3 (Asn)1 <=> (GlcNAc)5 (Man)3 (Asn)1. UDP-N-acetyl-D-glucosamine + G00015 <=> UDP + G00020 (R05987, EC 2.4.1.145). Catalysed by alpha-1,3-mannosylglycoprotein beta-1,4-N-acetylglucosaminyltransferase A/B: MGAT4B (104386881), MGAT4A (104389644), MGAT4D (104398777).
(5) (GlcNAc)5 (Man)3 (Asn)1 <=> (GlcNAc)6 (Man)3 (Asn)1. UDP-N-acetyl-D-glucosamine + G00020 <=> UDP + G00021 (R05991, EC 2.4.1.155). Catalysed by alpha-1,3(6)-mannosylglycoprotein beta-1,6-N-acetyl-glucosaminyltransferase: MGAT5 (104391149); mannosyl alpha-1,6-glycoprotein beta-1,6-N-acetyl-glucosaminyltransferase, isozyme B: MGAT5B (104387777).
(6) (GlcNAc)6 (Man)3 (Asn)1 <=> (GlcNAc)7 (Man)3 (Asn)1. UDP-N-acetyl-D-glucosamine + G00021 <=> UDP + G00022 (R05992, EC 2.4.1.201). Catalysed by alpha-1,3-mannosylglycoprotein beta-1,4-N-acetylglucosaminyltransferase C: 104385799, MGAT4C (104397974).
(7) From the product of step 2: (GlcNAc)4 (Man)3 (Asn)1 <=> Core fucose. GDP-L-fucose + G00015 <=> GDP + Core fucose (R05988, EC 2.4.1.68). Catalysed by glycoprotein 6-alpha-L-fucosyltransferase: FUT8 (104390395).
(8) Core fucose <=> (Gal)2 (GlcNAc)4 (LFuc)1 (Man)3 (Asn)1. 2 UDP-D-galactose + Core fucose <=> 2 UDP + G00017 (R05989, EC 2.4.1.38). Catalysed by beta-1,4-galactosyltransferase 1: B4GALT1 (104391690); beta-1,4-galactosyltransferase 2: B4GALT2 (104396703); beta-1,4-galactosyltransferase 3: 104389260.
(9) (Gal)2 (GlcNAc)4 (LFuc)1 (Man)3 (Asn)1 <=> DS 3. 2 CMP-N-acetylneuraminate + G00017 <=> 2 CMP + DS 3 (R05990, EC 2.4.3.1). Catalysed by beta-galactoside alpha-2,6-sialyltransferase (sialyltransferase 1): ST6GAL1 (104395379).

Reaction sequence 9:
(1) AMP <=> IMP. AMP + H2O <=> IMP + Ammonia (R00181, EC 3.5.4.6). Catalysed by AMP deaminase: AMPD3 (104385751), AMPD1 (104392539), AMPD2 (104393368).
(2) IMP <=> Inosine. IMP + H2O <=> Inosine + Orthophosphate (R01126, EC 3.1.3.5). Catalysed by 5'-nucleotidase: NT5C2 (104390885), NT5C1A (104391357), 104391975, 104392954, NT5C (104393255), NT5M (104394055), 104394313; 5'-nucleotidase: NT5E (104391290).
(3) From the substrate of step 1: AMP <=> Adenosine. AMP + H2O <=> Adenosine + Orthophosphate (R00183, EC 3.1.3.5). Catalysed by 5'-nucleotidase: NT5C2, NT5C1A, 104391975, 104392954, NT5C, NT5M, 104394313; 5'-nucleotidase: NT5E.
(4) Adenosine <=> Inosine. Adenosine + H2O <=> Inosine + Ammonia (R01560, EC 3.5.4.4). Catalysed by adenosine deaminase: ADA (104389741); purine-nucleoside/S-methyl-5'-thioadenosine phosphorylase / adenosine deaminase: LACC1 (104391531); adenosine deaminase CECR1: ADA2 (104393428).
(5) Inosine <=> Hypoxanthine. Inosine + Orthophosphate <=> Hypoxanthine + alpha-D-Ribose 1-phosphate (R01863, EC 2.4.2.1). Catalysed by purine-nucleoside phosphorylase: PNP (104389052); purine-nucleoside/S-methyl-5'-thioadenosine phosphorylase / adenosine deaminase: LACC1.
(6) Hypoxanthine <=> Xanthine. Hypoxanthine + NAD+ + H2O <=> Xanthine + NADH + H+ (R01768, EC 1.17.1.4). Catalysed by xanthine dehydrogenase/oxidase: XDH (104386215). Alternatively: Hypoxanthine + Oxygen + H2O <=> Xanthine + Hydrogen peroxide (R01769, EC 1.17.3.2). Catalysed by xanthine dehydrogenase/oxidase: XDH.
(7) Xanthine <=> Urate. Xanthine + NAD+ + H2O <=> Urate + NADH + H+ (R02103, EC 1.17.1.4). Catalysed by xanthine dehydrogenase/oxidase: XDH. Alternatively: Xanthine + H2O + Oxygen <=> Urate + Hydrogen peroxide (R02107, EC 1.17.3.2). Catalysed by xanthine dehydrogenase/oxidase: XDH.

Reaction sequence 10:
(1) ADP <=> dADP. dADP + Thioredoxin disulfide + H2O <=> Thioredoxin + ADP (R02017, EC 1.17.4.1). Catalysed by ribonucleoside-diphosphate reductase subunit M1: RRM1 (104398224); ribonucleoside-diphosphate reductase subunit M2: RRM2 (104390064), RRM2B (104396603).
(2) dADP <=> dATP. ATP + dADP <=> ADP + dATP (R01137, EC 2.7.4.6). Catalysed by nucleoside-diphosphate kinase: NME7 (104389306), 104393202, 104393203; adenylate/nucleoside-diphosphate kinase: AK9 (104394719).
(3) New starting compound: GDP <=> dGDP. dGDP + Thioredoxin disulfide + H2O <=> GDP + Thioredoxin (R02019, EC 1.17.4.1). Catalysed by ribonucleoside-diphosphate reductase subunit M1: RRM1; ribonucleoside-diphosphate reductase subunit M2: RRM2, RRM2B.
(4) dGDP <=> dGTP. ATP + dGDP <=> ADP + dGTP (R01857, EC 2.7.4.6). Catalysed by nucleoside-diphosphate kinase: NME7, 104393202, 104393203; adenylate/nucleoside-diphosphate kinase: AK9.
(5) New starting compound: CDP <=> dCDP. dCDP + Thioredoxin disulfide + H2O <=> Thioredoxin + CDP (R02024, EC 1.17.4.1). Catalysed by ribonucleoside-diphosphate reductase subunit M1: RRM1; ribonucleoside-diphosphate reductase subunit M2: RRM2, RRM2B.
(6) dCDP <=> dCTP. ATP + dCDP <=> ADP + dCTP (R02326, EC 2.7.4.6). Catalysed by nucleoside-diphosphate kinase: NME7, 104393202, 104393203; adenylate/nucleoside-diphosphate kinase: AK9.
(7) New starting compound: UDP <=> dUDP. dUDP + Thioredoxin disulfide + H2O <=> Thioredoxin + UDP (R02018, EC 1.17.4.1). Catalysed by ribonucleoside-diphosphate reductase subunit M1: RRM1; ribonucleoside-diphosphate reductase subunit M2: RRM2, RRM2B.
(8) dUDP <=> dUTP. ATP + dUDP <=> ADP + dUTP (R02331, EC 2.7.4.6). Catalysed by nucleoside-diphosphate kinase: NME7, 104393202, 104393203; adenylate/nucleoside-diphosphate kinase: AK9.

Reaction sequence 11 (genes listed for only part of it):
(1) UDP-glucose <=> UDP-glucuronate. UDP-glucose + H2O + 2 NAD+ <=> UDP-glucuronate + 2 NADH + 2 H+ (R00286, EC 1.1.1.22). Catalysed by UDPglucose 6-dehydrogenase: UGDH (104396284).
(2) UDP-glucuronate <=> beta-D-Glucuronoside. UDP-glucuronate + ROH <=> UDP + beta-D-Glucuronoside (R01383, EC 2.4.1.17). Catalysed by glucuronosyltransferase: 104396085, 104396100, 104396106, 104396140, 104398804.
(3) beta-D-Glucuronoside <=> D-Glucuronate. H2O + beta-D-Glucuronoside <=> D-Glucuronate + Alcohol (R01478, EC 3.2.1.31). Catalysed by beta-glucuronidase: GUSB (104384911); klotho: KL (104389389).
(4) D-Glucuronate <=> L-Gulonate. L-Gulonate + NADP+ <=> D-Glucuronate + NADPH + H+ (R01481, EC 1.1.1.2). Catalysed by alcohol dehydrogenase (NADP+): AKR1A1 (104396694).
(5) L-Gulonate <=> 3-Dehydro-L-gulonate. L-Gulonate + NAD+ <=> 3-Dehydro-L-gulonate + NADH + H+ (R02640, EC 1.1.1.45). Catalysed by L-gulonate 3-dehydrogenase: CRYL1 (104390330).
(6) 3-Dehydro-L-gulonate <=> L-Xylulose. Reaction R01905. No gene is listed for this step.
(7) L-Xylulose <=> Xylitol. Xylitol + NADP+ <=> L-Xylulose + NADPH + H+ (R01904, EC 1.1.1.10). Catalysed by L-xylulose reductase: DCXR (104398571).
(8) Xylitol <=> D-Xylulose. Xylitol + NAD+ <=> D-Xylulose + NADH + H+ (R01896, EC 1.1.1.14). Catalysed by L-iditol 2-dehydrogenase: SORD (104396142).
(9) D-Xylulose <=> D-Xylulose 5-phosphate. ATP + D-Xylulose <=> ADP + D-Xylulose 5-phosphate (R01639, EC 2.7.1.17). Catalysed by xylulokinase: XYLB (104396199).

Reaction sequence 12 (genes listed for only part of it):
(1) Heparan sulfate <=> (GlcA)2 (GlcN)1 (GlcNAc)1 (LIdoA)1 (S)4. Heparan sulfate + H2O <=> Heparan sulfate + G13034 (R07811, EC 3.2.1.166, 3.2.1.-). Catalysed by heparanase: HPSE (104398857); heparanase 2: HPSE2 (104390926).
(2) (GlcA)2 (GlcN)1 (GlcNAc)1 (LIdoA)1 (S)4 <=> (GlcA)2 (GlcN)1 (GlcNAc)1 (LIdoA)1 (S)3. G13034 + H2O <=> G13035 + Sulfate (R07812, EC 3.1.6.13). Catalysed by iduronate 2-sulfatase: IDS (104388255).
(3) (GlcA)2 (GlcN)1 (GlcNAc)1 (LIdoA)1 (S)3 <=> (GlcA)2 (GlcN)1 (GlcNAc)1 (S)3. G13035 + H2O <=> G13036 + L-Iduronic acid (R07813, EC 3.2.1.76). Catalysed by L-iduronidase: IDUA (104391231).
(4) (GlcA)2 (GlcN)1 (GlcNAc)1 (S)3 <=> (GlcA)2 (GlcN)1 (GlcNAc)1 (S)2. G13036 + H2O <=> G13037 + Sulfate (R07814, EC 3.10.1.1). Catalysed by N-sulfoglucosamine sulfohydrolase: SGSH (104398539).
(5) (GlcA)2 (GlcN)1 (GlcNAc)1 (S)2 <=> (GlcA)2 (GlcNAc)2 (S)2. Acetyl-CoA + G13037 <=> CoA + G13038 (R07815, EC 2.3.1.78). Catalysed by heparan-alpha-glucosaminide N-acetyltransferase: HGSNAT (104398866).
(6) (GlcA)2 (GlcNAc)2 (S)2 <=> (GlcA)2 (GlcNAc)1 (S)2. G13038 + H2O <=> G13039 + N-Acetyl-D-glucosamine (R07816, EC 3.2.1.50). Catalysed by alpha-N-acetylglucosaminidase: NAGLU (104385701).
(7) (GlcA)2 (GlcNAc)1 (S)2 <=> (GlcA)2 (GlcNAc)1 (S)1. Reaction R07817. No gene is listed for this step.
(8) (GlcA)2 (GlcNAc)1 (S)1 <=> (GlcA)1 (GlcNAc)1 (S)1. G13040 + H2O <=> G09660 + D-Glucuronate (R07818, EC 3.2.1.31). Catalysed by beta-glucuronidase: GUSB.
(9) (GlcA)1 (GlcNAc)1 (S)1 <=> (GlcA)1 (GlcNAc)1. G09660 + H2O <=> G02632 + Sulfate (R07819, EC 3.1.6.14). Catalysed by N-acetylglucosamine-6-sulfatase: GNS (104388851).

Reaction sequence 13:
(1) (6Z,9Z,12Z,15Z,18Z,21Z)-Tetracosahexaenoyl-CoA => (2E,6Z,9Z,12Z,15Z,18Z,21Z)-Tetracosaheptaenoyl-CoA. (6Z,9Z,12Z,15Z,18Z,21Z)-Tetracosahexaenoyl-CoA + Oxygen <=> (2E,6Z,9Z,12Z,15Z,18Z,21Z)-Tetracosaheptaenoyl-CoA + Hydrogen peroxide (R07934, EC 1.3.3.6). Catalysed by acyl-CoA oxidase: ACOX3, ACOX1.
(2) (2E,6Z,9Z,12Z,15Z,18Z,21Z)-Tetracosaheptaenoyl-CoA => (3R,6Z,9Z,12Z,15Z,18Z,21Z)-3-Hydroxytetracosahexaenoyl-CoA. (3R,6Z,9Z,12Z,15Z,18Z,21Z)-3-Hydroxytetracosahexaenoyl-CoA <=> (2E,6Z,9Z,12Z,15Z,18Z,21Z)-Tetracosaheptaenoyl-CoA + H2O (R07935, EC 4.2.1.119). Catalysed by (3R)-3-hydroxyacyl-CoA dehydrogenase / 3a,7a,12a-trihydroxy-5b-cholest-24-enoyl-CoA hydratase / enoyl-CoA hydratase 2: HSD17B4 (104392915).
(3) (3R,6Z,9Z,12Z,15Z,18Z,21Z)-3-Hydroxytetracosahexaenoyl-CoA => (6Z,9Z,12Z,15Z,18Z,21Z)-3-Oxotetracosahexaenoyl-CoA. (3R,6Z,9Z,12Z,15Z,18Z,21Z)-3-Hydroxytetracosahexaenoyl-CoA + NAD+ <=> (6Z,9Z,12Z,15Z,18Z,21Z)-3-Oxotetracosahexaenoyl-CoA + NADH + H+ (R07936, EC 1.1.1.-). Catalysed by (3R)-3-hydroxyacyl-CoA dehydrogenase / 3a,7a,12a-trihydroxy-5b-cholest-24-enoyl-CoA hydratase / enoyl-CoA hydratase 2: HSD17B4.
(4) (6Z,9Z,12Z,15Z,18Z,21Z)-3-Oxotetracosahexaenoyl-CoA => (4Z,7Z,10Z,13Z,16Z,19Z)-Docosahexaenoyl-CoA. (4Z,7Z,10Z,13Z,16Z,19Z)-Docosahexaenoyl-CoA + Acetyl-CoA <=> CoA + (6Z,9Z,12Z,15Z,18Z,21Z)-3-Oxotetracosahexaenoyl-CoA (R07937, EC 2.3.1.16, 2.3.1.176). Catalysed by acetyl-CoA acyltransferase 1: ACAA1; sterol carrier protein 2: SCP2 (104385168).
(5) New starting compound: (6Z,9Z,12Z,15Z,18Z)-Tetracosapentaenoyl-CoA => (2E,6Z,9Z,12Z,15Z,18Z)-Tetracosahexaenoyl-CoA. (6Z,9Z,12Z,15Z,18Z)-Tetracosapentaenoyl-CoA + Oxygen <=> (2E,6Z,9Z,12Z,15Z,18Z)-Tetracosahexaenoyl-CoA + Hydrogen peroxide (R07950, EC 1.3.3.6). Catalysed by acyl-CoA oxidase: ACOX3, ACOX1.
(6) (2E,6Z,9Z,12Z,15Z,18Z)-Tetracosahexaenoyl-CoA => (3R,6Z,9Z,12Z,15Z,18Z)-3-Hydroxytetracosapentaenoyl-CoA. (3R,6Z,9Z,12Z,15Z,18Z)-3-Hydroxytetracosapentaenoyl-CoA <=> (2E,6Z,9Z,12Z,15Z,18Z)-Tetracosahexaenoyl-CoA + H2O (R07951, EC 4.2.1.119). Catalysed by (3R)-3-hydroxyacyl-CoA dehydrogenase / 3a,7a,12a-trihydroxy-5b-cholest-24-enoyl-CoA hydratase / enoyl-CoA hydratase 2: HSD17B4.
(7) (3R,6Z,9Z,12Z,15Z,18Z)-3-Hydroxytetracosapentaenoyl-CoA => (6Z,9Z,12Z,15Z,18Z)-3-Oxotetracosapentaenoyl-CoA. (3R,6Z,9Z,12Z,15Z,18Z)-3-Hydroxytetracosapentaenoyl-CoA + NAD+ <=> (6Z,9Z,12Z,15Z,18Z)-3-Oxotetracosapentaenoyl-CoA + NADH + H+ (R07952, EC 1.1.1.-). Catalysed by (3R)-3-hydroxyacyl-CoA dehydrogenase / 3a,7a,12a-trihydroxy-5b-cholest-24-enoyl-CoA hydratase / enoyl-CoA hydratase 2: HSD17B4.
(8) (6Z,9Z,12Z,15Z,18Z)-3-Oxotetracosapentaenoyl-CoA => (4Z,7Z,10Z,13Z,16Z)-Docosapentaenoyl-CoA. (4Z,7Z,10Z,13Z,16Z)-Docosapentaenoyl-CoA + Acetyl-CoA <=> CoA + (6Z,9Z,12Z,15Z,18Z)-3-Oxotetracosapentaenoyl-CoA (R07953, EC 2.3.1.16, 2.3.1.176). Catalysed by acetyl-CoA acyltransferase 1: ACAA1; sterol carrier protein 2: SCP2.

Reaction sequence 14:
(1) (25S)-3alpha,7alpha,12alpha-Trihydroxy-5beta-cholestan-26-oyl-CoA <=> (24E)-3alpha,7alpha,12alpha-Trihydroxy-5beta-cholest-24-enoyl-CoA. (25S)-3alpha,7alpha,12alpha-Trihydroxy-5beta-cholestan-26-oyl-CoA + Acceptor <=> (24E)-3alpha,7alpha,12alpha-Trihydroxy-5beta-cholest-24-enoyl-CoA + Reduced acceptor (R08735, EC 1.17.99.3). Catalysed by 3alpha,7alpha,12alpha-trihydroxy-5beta-cholestanoyl-CoA 24-hydroxylase: ACOX2 (104388179).
(2) (24E)-3alpha,7alpha,12alpha-Trihydroxy-5beta-cholest-24-enoyl-CoA <=> (24R,25R)-3alpha,7alpha,12alpha,24-Tetrahydroxy-5beta-cholestanoyl-CoA. (24R,25R)-3alpha,7alpha,12alpha,24-Tetrahydroxy-5beta-cholestanoyl-CoA <=> (24E)-3alpha,7alpha,12alpha-Trihydroxy-5beta-cholest-24-enoyl-CoA + H2O (R04813, EC 4.2.1.107). Catalysed by (3R)-3-hydroxyacyl-CoA dehydrogenase / 3a,7a,12a-trihydroxy-5b-cholest-24-enoyl-CoA hydratase / enoyl-CoA hydratase 2: HSD17B4.
(3) (24R,25R)-3alpha,7alpha,12alpha,24-Tetrahydroxy-5beta-cholestanoyl-CoA <=> 3alpha,7alpha,12alpha-Trihydroxy-5beta-24-oxocholestanoyl-CoA. (24R,25R)-3alpha,7alpha,12alpha,24-Tetrahydroxy-5beta-cholestanoyl-CoA + NAD+ <=> 3alpha,7alpha,12alpha-Trihydroxy-5beta-24-oxocholestanoyl-CoA + NADH + H+ (R04812, EC 1.1.1.-). Catalysed by (3R)-3-hydroxyacyl-CoA dehydrogenase / 3a,7a,12a-trihydroxy-5b-cholest-24-enoyl-CoA hydratase / enoyl-CoA hydratase 2: HSD17B4.
(4) 3alpha,7alpha,12alpha-Trihydroxy-5beta-24-oxocholestanoyl-CoA <=> Choloyl-CoA. Propanoyl-CoA + Choloyl-CoA <=> CoA + 3alpha,7alpha,12alpha-Trihydroxy-5beta-24-oxocholestanoyl-CoA (R03719, EC 2.3.1.176). Catalysed by sterol carrier protein 2: SCP2.
(5) New starting compound: (25S)-3alpha,7alpha-Dihydroxy-5beta-cholestanoyl-CoA <=> (24E)-3alpha,7alpha-Dihydroxy-5beta-cholest-24-enoyl-CoA. (25S)-3alpha,7alpha-Dihydroxy-5beta-cholestanoyl-CoA + Acceptor <=> (24E)-3alpha,7alpha-Dihydroxy-5beta-cholest-24-enoyl-CoA + Reduced acceptor (R08740, EC 1.17.99.3). Catalysed by 3alpha,7alpha,12alpha-trihydroxy-5beta-cholestanoyl-CoA 24-hydroxylase: ACOX2.
(6) (24E)-3alpha,7alpha-Dihydroxy-5beta-cholest-24-enoyl-CoA <=> (24R,25R)-3alpha,7alpha,24-Trihydroxy-5beta-cholestanoyl-CoA. (24E)-3alpha,7alpha-Dihydroxy-5beta-cholest-24-enoyl-CoA + H2O <=> (24R,25R)-3alpha,7alpha,24-Trihydroxy-5beta-cholestanoyl-CoA (R04809, EC 4.2.1.107). Catalysed by (3R)-3-hydroxyacyl-CoA dehydrogenase / 3a,7a,12a-trihydroxy-5b-cholest-24-enoyl-CoA hydratase / enoyl-CoA hydratase 2: HSD17B4.
(7) (24R,25R)-3alpha,7alpha,24-Trihydroxy-5beta-cholestanoyl-CoA <=> 3alpha,7alpha-Dihydroxy-5beta-24-oxocholestanoyl-CoA. (24R,25R)-3alpha,7alpha,24-Trihydroxy-5beta-cholestanoyl-CoA + NAD+ <=> 3alpha,7alpha-Dihydroxy-5beta-24-oxocholestanoyl-CoA + NADH + H+ (R04810, EC 1.1.1.-). Catalysed by (3R)-3-hydroxyacyl-CoA dehydrogenase / 3a,7a,12a-trihydroxy-5b-cholest-24-enoyl-CoA hydratase / enoyl-CoA hydratase 2: HSD17B4.
(8) 3alpha,7alpha-Dihydroxy-5beta-24-oxocholestanoyl-CoA <=> Chenodeoxycholoyl-CoA. Propanoyl-CoA + Chenodeoxycholoyl-CoA <=> CoA + 3alpha,7alpha-Dihydroxy-5beta-24-oxocholestanoyl-CoA (R04811, EC 2.3.1.176). Catalysed by sterol carrier protein 2: SCP2.

Reaction sequence 15 (genes listed for only part of it):
(1) 4-Hydroxybenzoate + all-trans-Polyprenyl diphosphate <=> 4-Hydroxy-3-polyprenylbenzoate. all-trans-Polyprenyl diphosphate + 4-Hydroxybenzoate <=> 4-Hydroxy-3-polyprenylbenzoate + Diphosphate (R05000, EC 2.5.1.39). Catalysed by 4-hydroxybenzoate polyprenyltransferase: COQ2 (104398858).
(2) 4-Hydroxy-3-polyprenylbenzoate <=> 3,4-Dihydroxy-5-polyprenylbenzoate. 4-Hydroxy-3-polyprenylbenzoate + 2 Reduced [2Fe-2S] ferredoxin + Oxygen + 2 H+ <=> 3,4-Dihydroxy-5-polyprenylbenzoate + 2 Oxidized [2Fe-2S] ferredoxin + H2O (R08770, EC 1.14.15.45). Catalysed by 4-hydroxy-3-polyprenylbenzoate 5-hydroxylase / 2-methoxy-6-polyprenylphenol 4-hydroxylase: COQ6 (104385423).
(3) 3,4-Dihydroxy-5-polyprenylbenzoate <=> 3-Methoxy-4-hydroxy-5-polyprenylbenzoate. 3,4-Dihydroxy-5-polyprenylbenzoate + S-Adenosyl-L-methionine <=> 3-Methoxy-4-hydroxy-5-polyprenylbenzoate + S-Adenosyl-L-homocysteine (R08771, EC 2.1.1.114). Catalysed by polyprenyldihydroxybenzoate methyltransferase / 3-demethylubiquinol 3-O-methyltransferase: COQ3 (104396476).
(4) 3-Methoxy-4-hydroxy-5-polyprenylbenzoate <=> 2-Polyprenyl-6-methoxyphenol. 3-Methoxy-4-hydroxy-5-polyprenylbenzoate <=> 2-Polyprenyl-6-methoxyphenol + CO2 (R08772, EC 4.1.1.130). Catalysed by 4-hydroxy-3-methoxy-5-polyprenylbenzoate decarboxylase: COQ4 (104391446).
(5) 2-Polyprenyl-6-methoxyphenol <=> 2-Methoxy-6-all-trans-polyprenyl-1,4-benzoquinol. 2-Polyprenyl-6-methoxyphenol + 2 Reduced [2Fe-2S] ferredoxin + Oxygen + 2 H+ <=> 2-Methoxy-6-all-trans-polyprenyl-1,4-benzoquinol + 2 Oxidized [2Fe-2S] ferredoxin + H2O (R13426, EC 1.14.15.46). Catalysed by 4-hydroxy-3-polyprenylbenzoate 5-hydroxylase / 2-methoxy-6-polyprenylphenol 4-hydroxylase: COQ6.
(6) 2-Methoxy-6-all-trans-polyprenyl-1,4-benzoquinol <=> 5-Methoxy-2-methyl-3-(all-trans-polyprenyl)benzene-1,4-diol. S-Adenosyl-L-methionine + 2-Methoxy-6-all-trans-polyprenyl-1,4-benzoquinol <=> S-Adenosyl-L-homocysteine + 5-Methoxy-2-methyl-3-(all-trans-polyprenyl)benzene-1,4-diol (R09737, EC 2.1.1.201). Catalysed by 2-methoxy-6-polyprenyl-1,4-benzoquinol methylase: COQ5 (104395183).
(7) 5-Methoxy-2-methyl-3-(all-trans-polyprenyl)benzene-1,4-diol => 2-Polyprenyl-3-methyl-6-methoxy-1,4-benzoquinone. Reaction R13456. No gene is listed for this step.
(8) 2-Polyprenyl-3-methyl-6-methoxy-1,4-benzoquinone <=> 2-Polyprenyl-3-methyl-5-hydroxy-6-methoxy-1,4-benzoquinone. 2-Polyprenyl-3-methyl-6-methoxy-1,4-benzoquinone + NADH + Oxygen <=> 2-Polyprenyl-3-methyl-5-hydroxy-6-methoxy-1,4-benzoquinone + NAD+ + H2O (R13408, EC 1.14.13.253). Catalysed by 3-demethoxyubiquinone 3-hydroxylase (NADH): COQ7 (104393779).
(9) 2-Polyprenyl-3-methyl-5-hydroxy-6-methoxy-1,4-benzoquinone <=> Ubiquinone. 2-Polyprenyl-3-methyl-5-hydroxy-6-methoxy-1,4-benzoquinone + S-Adenosyl-L-methionine <=> Ubiquinone + S-Adenosyl-L-homocysteine (R08781, EC 2.1.1.64). Catalysed by polyprenyldihydroxybenzoate methyltransferase / 3-demethylubiquinol 3-O-methyltransferase: COQ3.

Reaction sequence 16:
(1) D-Glucose 1-phosphate <=> UDP-glucose. UTP + D-Glucose 1-phosphate <=> Diphosphate + UDP-glucose (R00289, EC 2.7.7.9). Catalysed by UTP--glucose-1-phosphate uridylyltransferase: UGP2 (104385041).
(2) UDP-glucose <=> UDP-glucuronate. Reaction R00286 (UGDH), as in step 1 of reaction sequence 11.
(3) UDP-glucuronate <=> beta-D-Glucuronoside. Reaction R01383 (104396085, 104396100, 104396106, 104396140, 104398804), as in step 2 of reaction sequence 11.
(4) beta-D-Glucuronoside <=> D-Glucuronate. Reaction R01478 (GUSB, KL), as in step 3 of reaction sequence 11.
(5) D-Glucuronate <=> L-Gulonate. Reaction R01481 (AKR1A1), as in step 4 of reaction sequence 11.
(6) L-Gulonate <=> L-Gulono-1,4-lactone. L-Gulono-1,4-lactone + H2O <=> L-Gulonate (R02933, EC 3.1.1.17). Catalysed by gluconolactonase: 104391833, 104391834.
(7) L-Gulono-1,4-lactone => Ascorbate. L-Gulono-1,4-lactone + Oxygen <=> L-xylo-Hexulonolactone + Hydrogen peroxide (R03184, EC 1.1.3.8). Catalysed by L-gulonolactone oxidase: 104392784. Then: Ascorbate <=> L-xylo-Hexulonolactone (R00647). Non-enzymatic. Alternatively: L-Gulono-1,4-lactone + Oxygen <=> Ascorbate + Hydrogen peroxide (R10053, EC 1.1.3.8). Catalysed by L-gulonolactone oxidase: 104392784.

Reaction sequence 17:
(1) L-Tryptophan <=> L-Formylkynurenine. L-Tryptophan + Oxygen <=> L-Formylkynurenine (R00678, EC 1.13.11.11, 1.13.11.52). Catalysed by tryptophan 2,3-dioxygenase: TDO2 (104387204); indoleamine 2,3-dioxygenase: 104384845.
(2) L-Formylkynurenine <=> L-Kynurenine. L-Formylkynurenine + H2O <=> Formate + L-Kynurenine (R01959, EC 3.5.1.9). Catalysed by arylformamidase: AFMID (104398555).
(3) L-Kynurenine <=> 3-Hydroxy-L-kynurenine. L-Kynurenine + Oxygen + NADPH + H+ <=> 3-Hydroxy-L-kynurenine + NADP+ + H2O (R01960, EC 1.14.13.9). Catalysed by kynurenine 3-monooxygenase: KMO (104391720).
(4) 3-Hydroxy-L-kynurenine <=> 3-Hydroxyanthranilate. 3-Hydroxy-L-kynurenine + H2O <=> 3-Hydroxyanthranilate + L-Alanine (R02668, EC 3.7.1.3). Catalysed by kynureninase: KYNU (104391137).
(5) 3-Hydroxyanthranilate <=> 2-Amino-3-carboxymuconate semialdehyde. 3-Hydroxyanthranilate + Oxygen <=> 2-Amino-3-carboxymuconate semialdehyde (R02665, EC 1.13.11.6). Catalysed by 3-hydroxyanthranilate 3,4-dioxygenase: HAAO (104395262).
(6) 2-Amino-3-carboxymuconate semialdehyde <=> 2-Aminomuconate semialdehyde. 2-Amino-3-carboxymuconate semialdehyde <=> 2-Aminomuconate semialdehyde + CO2 (R04323, EC 4.1.1.45). Catalysed by aminocarboxymuconate-semialdehyde decarboxylase: ACMSD (104391147).
(7) 2-Aminomuconate semialdehyde <=> 2-Aminomuconate. 2-Aminomuconate semialdehyde + NAD+ + H2O <=> 2-Aminomuconate + H+ + NADH (R03889, EC 1.2.1.32). Catalysed by aminomuconate-semialdehyde dehydrogenase: ALDH8A1 (104390058).

Reaction sequence 18:
(1) Cholesterol <=> 20alpha-Hydroxycholesterol. Cholesterol + Oxygen + 2 H+ + 2 Reduced adrenal ferredoxin <=> 20alpha-Hydroxycholesterol + H2O + 2 Oxidized adrenal ferredoxin (R01454, EC 1.14.15.6). Catalysed by cholesterol monooxygenase (side-chain-cleaving): 104388946.
(2) 20alpha-Hydroxycholesterol <=> 20alpha,22beta-Dihydroxycholesterol. 20alpha-Hydroxycholesterol + Oxygen + 2 Reduced adrenal ferredoxin + 2 H+ <=> 20alpha,22beta-Dihydroxycholesterol + H2O + 2 Oxidized adrenal ferredoxin (R04854, EC 1.14.15.6). Catalysed by cholesterol monooxygenase (side-chain-cleaving): 104388946.
(3) From the substrate of step 1: Cholesterol <=> 22(R)-Hydroxycholesterol. Cholesterol + Oxygen + 2 Reduced adrenal ferredoxin + 2 H+ <=> 22(R)-Hydroxycholesterol + H2O + 2 Oxidized adrenal ferredoxin (R02723, EC 1.14.15.6). Catalysed by cholesterol monooxygenase (side-chain-cleaving): 104388946.
(4) 22(R)-Hydroxycholesterol <=> 20alpha,22beta-Dihydroxycholesterol. 22(R)-Hydroxycholesterol + Oxygen + 2 Reduced adrenal ferredoxin + 2 H+ <=> 20alpha,22beta-Dihydroxycholesterol + H2O + 2 Oxidized adrenal ferredoxin (R04855, EC 1.14.15.6). Catalysed by cholesterol monooxygenase (side-chain-cleaving): 104388946.
(5) 20alpha,22beta-Dihydroxycholesterol <=> Pregnenolone. 20alpha,22beta-Dihydroxycholesterol + Oxygen + 2 Reduced adrenal ferredoxin + 2 H+ <=> 4-Methylpentanal + Pregnenolone + 2 H2O + 2 Oxidized adrenal ferredoxin (R03933, EC 1.14.15.6). Catalysed by cholesterol monooxygenase (side-chain-cleaving): 104388946.
(6) Pregnenolone <=> Progesterone. Pregnenolone + NAD+ <=> Progesterone + NADH + H+ (R02216, EC 1.1.1.145, 5.3.3.1). Catalysed by 3beta-hydroxy-Delta5-steroid dehydrogenase / steroid Delta-isomerase: 104384975.

Reaction sequence 19:
(1) Pregnenolone <=> 17alpha-Hydroxypregnenolone. Pregnenolone + [Reduced NADPH---hemoprotein reductase] + Oxygen <=> 17alpha-Hydroxypregnenolone + [Oxidized NADPH---hemoprotein reductase] + H2O (R03783, EC 1.14.14.19). Catalysed by steroid 17alpha-monooxygenase / 17alpha-hydroxyprogesterone deacetylase: 104390883.
(2) 17alpha-Hydroxypregnenolone <=> Dehydroepiandrosterone. 17alpha-Hydroxypregnenolone + [Reduced NADPH---hemoprotein reductase] + Oxygen <=> Dehydroepiandrosterone + Acetate + [Oxidized NADPH---hemoprotein reductase] + H2O (R08517, EC 1.14.14.32). Catalysed by steroid 17alpha-monooxygenase / 17alpha-hydroxyprogesterone deacetylase: 104390883.
(3) Dehydroepiandrosterone <=> Androstenedione. Dehydroepiandrosterone + NAD+ <=> Androstenedione + NADH + H+ (R01837, EC 1.1.1.145, 5.3.3.1). Catalysed by 3beta-hydroxy-Delta5-steroid dehydrogenase / steroid Delta-isomerase: 104384975.
(4) Androstenedione <=> 19-Hydroxyandrost-4-ene-3,17-dione. Androstenedione + [Reduced NADPH---hemoprotein reductase] + Oxygen <=> 19-Hydroxyandrost-4-ene-3,17-dione + [Oxidized NADPH---hemoprotein reductase] + H2O (R01840, EC 1.14.14.14). Catalysed by aromatase: 104385920.
(5) 19-Hydroxyandrost-4-ene-3,17-dione <=> 19-Oxoandrost-4-ene-3,17-dione. 19-Hydroxyandrost-4-ene-3,17-dione + [Reduced NADPH---hemoprotein reductase] + Oxygen <=> 19-Oxoandrost-4-ene-3,17-dione + [Oxidized NADPH---hemoprotein reductase] + 2 H2O (R04759, EC 1.14.14.14). Catalysed by aromatase: 104385920.
(6) 19-Oxoandrost-4-ene-3,17-dione <=> Estrone. 19-Oxoandrost-4-ene-3,17-dione + Oxygen + [Reduced NADPH---hemoprotein reductase] <=> Estrone + Formate + [Oxidized NADPH---hemoprotein reductase] + H2O (R02351, EC 1.14.14.14). Catalysed by aromatase: 104385920.

Reaction sequence 20:
(1) Uracil <=> 5,6-Dihydrouracil. 5,6-Dihydrouracil + NADP+ <=> Uracil + NADPH + H+ (R00978, EC 1.3.1.2). Catalysed by dihydropyrimidine dehydrogenase (NADP+): DPYD (104396872).
(2) 5,6-Dihydrouracil <=> 3-Ureidopropionate. 5,6-Dihydrouracil + H2O <=> 3-Ureidopropionate (R02269, EC 3.5.2.2). Catalysed by dihydropyrimidinase: DPYS (104396612).
(3) 3-Ureidopropionate <=> beta-Alanine. 3-Ureidopropionate + H2O <=> beta-Alanine + CO2 + Ammonia (R00905, EC 3.5.1.6). Catalysed by beta-ureidopropionase: UPB1 (104395124).
(4) New starting compound: Thymine <=> (R)-5,6-Dihydrothymine. (R)-5,6-Dihydrothymine + NADP+ <=> Thymine + NADPH + H+ (R01415, EC 1.3.1.2). Catalysed by dihydropyrimidine dehydrogenase (NADP+): DPYD.
(5) (R)-5,6-Dihydrothymine <=> (R)-3-Ureidoisobutyrate. (R)-5,6-Dihydrothymine + H2O <=> (R)-3-Ureidoisobutyrate (R03055, EC 3.5.2.2). Catalysed by dihydropyrimidinase: DPYS.
(6) (R)-3-Ureidoisobutyrate <=> (R)-3-Amino-2-methylpropanoate. (R)-3-Ureidoisobutyrate + H2O <=> (R)-3-Amino-2-methylpropanoate + CO2 + Ammonia (R04666, EC 3.5.1.6). Catalysed by beta-ureidopropionase: UPB1.

Reaction sequence 21:
(1) L-Tyrosine <=> 3-(4-Hydroxyphenyl)pyruvate. L-Tyrosine + 2-Oxoglutarate <=> 3-(4-Hydroxyphenyl)pyruvate + L-Glutamate (R00734, EC 2.6.1.1, 2.6.1.5). Catalysed by tyrosine aminotransferase: TAT (104385218); aspartate aminotransferase, cytoplasmic: GOT1 (104390924); aspartate aminotransferase, mitochondrial: GOT2 (104392300). Alternatively: L-Tyrosine + H2O + Oxygen <=> 3-(4-Hydroxyphenyl)pyruvate + Ammonia + Hydrogen peroxide (R00729, EC 1.4.3.2). Catalysed by L-amino-acid oxidase: IL4I1 (104392281).
(2) 3-(4-Hydroxyphenyl)pyruvate <=> Homogentisate. 3-(4-Hydroxyphenyl)pyruvate + Oxygen <=> Homogentisate + CO2 (R02521, EC 1.13.11.27). Catalysed by 4-hydroxyphenylpyruvate dioxygenase: HPD (104389421).
(3) Homogentisate <=> 4-Maleylacetoacetate. Homogentisate + Oxygen <=> 4-Maleylacetoacetate (R02519, EC 1.13.11.5). Catalysed by homogentisate 1,2-dioxygenase: HGD (104387636).
(4) 4-Maleylacetoacetate <=> 4-Fumarylacetoacetate (R03181, EC 5.2.1.2). Catalysed by maleylacetoacetate isomerase: GSTZ1 (104385448).
(5) 4-Fumarylacetoacetate <=> Acetoacetate + Fumarate. Acetoacetate + Fumarate <=> 4-Fumarylacetoacetate + H2O (R01364, EC 3.7.1.2). Catalysed by fumarylacetoacetase: FAH (104394456).

The pathway described above: Metabolic pathways - Chaetura pelagica (chimney swift)
KEGG pathway cpea01100
